A KEGG organism pathway
Organism: Azospirillum lipoferum (Prokaryotes > Bacteria > Alphaproteobacteria > Azospirillum) (part 7 of 10)
Genes are placed on KEGG's reference pathway by orthology. The organism may not use every step.

## Further reactions
- 4'-Dephosphorylated 1-PEtN-KDO-lipid A <=> H. pylori KDO-lipid A. 4'-Dephosphorylated 1-PEtN-KDO-lipid A + H2O <=> H. pylori KDO-lipid A + (R)-3-(Tetradecanoyloxy)hexadecanoic acid (R12204, EC 3.1.1.-). Catalysed by lipid A 3-O-deacylase: AZOLI_2322.
- Uracil <=> (Z)-3-Ureidoacrylate peracid. Uracil + Reduced FMN + Oxygen <=> (Z)-3-Ureidoacrylate peracid + FMN (R09936, EC 1.14.99.46). Catalysed by flavin reductase: rutF (AZOLI_p10990).
- (Z)-3-Ureidoacrylate peracid <=> (Z)-3-Peroxyaminoacrylate. (Z)-3-Ureidoacrylate peracid + H2O <=> (Z)-3-Peroxyaminoacrylate + Carbamate (R09947, EC 3.5.1.110). Catalysed by ureidoacrylate peracid hydrolase: AZOLI_p10239.
- 3-Aminopropanal <=> beta-Alanine. 3-Aminopropanal + NAD+ + H2O <=> beta-Alanine + NADH + H+ (R00904, EC 1.2.1.3). Catalysed by aldehyde dehydrogenase (NAD+): AZOLI_p10926.
- D-Glucose 1-phosphate <=> CDP-glucose. CTP + D-Glucose 1-phosphate <=> Diphosphate + CDP-glucose (R00956, EC 2.7.7.33). Catalysed by glucose-1-phosphate cytidylyltransferase: rtbF (AZOLI_p60139).
- CDP-3,6-dideoxy-D-glucose <=> CDP-3,6-dideoxy-D-mannose (R04266, EC 5.1.3.10). Catalysed by CDP-paratose 2-epimerase: rfbE (AZOLI_p50348).
- UDP-N-acetyl-alpha-D-glucosamine <=> UDP-N-acetyl-2-amino-2-deoxy-D-glucuronate. UDP-N-acetyl-alpha-D-glucosamine + 2 NAD+ + H2O <=> UDP-N-acetyl-2-amino-2-deoxy-D-glucuronate + 2 NADH + 2 H+ (R00421, EC 1.1.1.136). Catalysed by UDP-N-acetyl-D-glucosamine dehydrogenase: AZOLI_p60211.
- 1D-myo-Inositol 3-phosphate <=> myo-Inositol. 1D-myo-Inositol 3-phosphate + H2O <=> myo-Inositol + Orthophosphate (R01187, EC 3.1.3.25). Catalysed by myo-inositol-1(or 4)-monophosphatase: suhB (AZOLI_0802).
- Agmatine <=> Putrescine. Agmatine + H2O <=> Putrescine + Urea (R01157, EC 3.5.3.11). Catalysed by agmatinase: AZOLI_p30287.
- N4-Acetylaminobutanal <=> 4-Acetamidobutanoate. N4-Acetylaminobutanal + NAD+ + H2O <=> 4-Acetamidobutanoate + NADH + H+ (R05050, EC 1.2.1.3). Catalysed by aldehyde dehydrogenase (NAD+): AZOLI_p10926.
- gamma-L-Glutamylputrescine <=> gamma-Glutamyl-gamma-aminobutyraldehyde. gamma-L-Glutamylputrescine + H2O + Oxygen <=> gamma-Glutamyl-gamma-aminobutyraldehyde + Ammonia + Hydrogen peroxide (R07415, EC 1.4.3.-). Catalysed by gamma-glutamylputrescine oxidase: puuB (AZOLI_p30341).
- L-Tyrosine <=> 3,4-Dihydroxy-L-phenylalanine. L-Tyrosine + Oxygen <=> 3,4-Dihydroxy-L-phenylalanine + H2O (R00731, EC 1.14.18.1). Catalysed by tyrosinase: AZOLI_2891.
- 6-Phospho-D-gluconate <=> 2-Dehydro-3-deoxy-6-phospho-D-gluconate. 6-Phospho-D-gluconate <=> 2-Dehydro-3-deoxy-6-phospho-D-gluconate + H2O (R02036, EC 4.2.1.12). Catalysed by phosphogluconate dehydratase: edd (AZOLI_p30595).
- D-Galactose <=> alpha-D-Galactose (R10619, EC 5.1.3.3). Catalysed by aldose 1-epimerase: conserved protein of unknown function (AZOLI_1148), galM1 (AZOLI_p10528), galM2 (AZOLI_p50370).
- 1-Acyl-sn-glycerol 3-phosphate <=> Phosphatidate. Phosphatidate + CoA <=> 1-Acyl-sn-glycerol 3-phosphate + Acyl-CoA (R02241, EC 2.3.1.51). Catalysed by 1-acyl-sn-glycerol-3-phosphate acyltransferase: AZOLI_p40124.
- 2,5-Dioxopentanoate <=> 2-Oxoglutarate. 2,5-Dioxopentanoate + NADP+ + H2O <=> 2-Oxoglutarate + NADPH + H+ (R00264, EC 1.2.1.26, 1.2.1.3). Catalysed by aldehyde dehydrogenase (NAD+): AZOLI_p10926; 2,5-dioxopentanoate dehydrogenase: AZOLI_p50376.
- (S)-1-Pyrroline-5-carboxylate <=> L-Proline. L-Proline + NAD+ <=> (S)-1-Pyrroline-5-carboxylate + NADH + H+ (R01248, EC 1.5.1.2). Catalysed by pyrroline-5-carboxylate reductase: proC.
- Prephenate <=> 3-(4-Hydroxyphenyl)pyruvate. Prephenate + NAD+ <=> 3-(4-Hydroxyphenyl)pyruvate + CO2 + NADH + H+ (R01728, EC 1.3.1.12). Catalysed by cyclohexadieny/prephenate dehydrogenase: tyrC.
- L-Ornithine <=> D-Ornithine (R00672, EC 5.1.1.10). Catalysed by amino-acid racemase: AZOLI_p30211.
- L-Arogenate <=> L-Phenylalanine. L-Arogenate <=> L-Phenylalanine + H2O + CO2 (R00691, EC 4.2.1.51, 4.2.1.91). Catalysed by cyclohexadienyl dehydratase: AZOLI_p10086; prephenate dehydratase: pheA; chorismate mutase / prephenate dehydratase: AZOLI_p10368.
- UDP-glucuronate <=> UDP-D-xylose. UDP-glucuronate <=> UDP-D-xylose + CO2 (R01384, EC 4.1.1.35). Catalysed by UDP-glucuronate decarboxylase: AZOLI_p60192.
- GDP-4-dehydro-6-deoxy-D-mannose <=> GDP-4-dehydro-3,6-dideoxy-alpha-D-mannose. GDP-4-dehydro-6-deoxy-D-mannose + L-Glutamate <=> GDP-4-dehydro-3,6-dideoxy-alpha-D-mannose + 2-Oxoglutarate + Ammonia (R11409, EC 4.2.1.168). Catalysed by GDP-4-dehydro-6-deoxy-alpha-D-mannose 3-dehydratase: AZOLI_p60037.
- Methanol <=> Formaldehyde. Methanol + 2 Ferricytochrome cL <=> Formaldehyde + 2 Ferrocytochrome cL + 2 H+ (R01146, EC 1.1.2.10, 1.1.2.7). Catalysed by methanol dehydrogenase (cytochrome c) subunit 1: moxF1 (AZOLI_p10948); methanol dehydrogenase (cytochrome c) subunit 2: moxI (AZOLI_p10951); lanthanide-dependent methanol dehydrogenase: moxF2 (AZOLI_p10703).
- Starch <=> D-Glucose 1-phosphate. Starch + Orthophosphate <=> Amylose + D-Glucose 1-phosphate (R02111, EC 2.4.1.1). Catalysed by glycogen phosphorylase: glgP (AZOLI_1134); 4-alpha-glucanotransferase: malQ (AZOLI_p10107).
- D-Arginine <=> 5-Guanidino-2-oxopentanoate. D-Arginine + Acceptor + H2O <=> 5-Guanidino-2-oxopentanoate + Ammonia + Reduced acceptor (R11018, EC 1.4.99.6). Catalysed by D-arginine dehydrogenase: AZOLI_p30350.
- UDP-N-acetyl-D-mannosamine <=> UDP-N-acetyl-D-mannosaminouronate. UDP-N-acetyl-D-mannosamine + 2 NAD+ + H2O <=> UDP-N-acetyl-D-mannosaminouronate + 2 NADH + 2 H+ (R03317, EC 1.1.1.336). Catalysed by UDP-N-acetyl-D-mannosaminuronic acid dehydrogenase: AZOLI_p40385.
- Hexadecanoic acid <=> Palmitoyl-CoA. ATP + Hexadecanoic acid + CoA <=> AMP + Palmitoyl-CoA + Diphosphate (R01280, EC 6.2.1.3). Catalysed by long-chain-fatty-acid---CoA ligase: fadD1 (AZOLI_0308), fad2 (AZOLI_1602), AZOLI_p10194, AZOLI_p10613.
- Ubiquinone + NADH + H+ => Ubiquinol + NAD+. Ubiquinone + NADH + H+ + 4 H+ <=> Ubiquinol + NAD+ + 4 H+ (R11945, EC 7.1.1.2). Catalysed by NADH-quinone oxidoreductase subunit A: nuoA (AZOLI_2206); NADH-quinone oxidoreductase subunit B: nuoB (AZOLI_2205); NADH-quinone oxidoreductase subunit C: nuoC (AZOLI_2204), cooU2 (AZOLI_p40578); NADH-quinone oxidoreductase subunit D: nuoD (AZOLI_2203); NADH-quinone oxidoreductase subunit F: nuoF (AZOLI_2201); NADH-quinone oxidoreductase subunit G: nuoG (AZOLI_2200); NADH-quinone oxidoreductase subunit H: nuoH (AZOLI_2199), cooK1 (AZOLI_p20531), cooK2 (AZOLI_p40580); NADH-quinone oxidoreductase subunit I: nuoI (AZOLI_2198); NADH-quinone oxidoreductase subunit J: nuoJ (AZOLI_2197); NADH-quinone oxidoreductase subunit K: nuoK (AZOLI_2196); NADH-quinone oxidoreductase subunit L: nuoL (AZOLI_2195); NADH-quinone oxidoreductase subunit M: nuoM (AZOLI_2194); NADH-quinone oxidoreductase subunit N: nuoN (AZOLI_2193); NADH dehydrogenase (ubiquinone) flavoprotein 2: nuoE (AZOLI_2202).
- D-Ribose 5-phosphate <=> 5-Phospho-alpha-D-ribose 1-diphosphate. ATP + D-Ribose 5-phosphate <=> AMP + 5-Phospho-alpha-D-ribose 1-diphosphate (R01049, EC 2.7.6.1). Catalysed by ribose-phosphate pyrophosphokinase: prsA (AZOLI_2290), AZOLI_p50276.
- Thiosulfate <=> Sulfate. Thiosulfate + 5 H2O + 8 Ferricytochrome c <=> 2 Sulfate + 8 Ferrocytochrome c + 10 H+ (R10151). Catalysed by sulfur-oxidizing protein SoxY: AZOLI_p10684, AZOLI_p20407.
- Anthranilate <=> Catechol. Anthranilate + Oxygen + NADH + H+ <=> Catechol + Ammonia + CO2 + NAD+ (R00823, EC 1.14.12.1). Catalysed by anthranilate 1,2-dioxygenase large subunit: AZOLI_p11024; anthranilate 1,2-dioxygenase small subunit: AZOLI_p11025; anthranilate 1,2-dioxygenase ferredoxin component: AZOLI_p11026.
- Anthranilate <=> Catechol. Anthranilate + Oxygen + NADPH + H+ <=> Catechol + Ammonia + CO2 + NADP+ (R00825, EC 1.14.12.1). Catalysed by anthranilate 1,2-dioxygenase large subunit: AZOLI_p11024; anthranilate 1,2-dioxygenase small subunit: AZOLI_p11025; anthranilate 1,2-dioxygenase ferredoxin component: AZOLI_p11026.
- Salicylate <=> 2,5-Dihydroxybenzoate. Salicylate + NADH + Oxygen + H+ <=> 2,5-Dihydroxybenzoate + NAD+ + H2O (R07709, EC 1.14.13.172). Catalysed by naphthalene 1,2-dioxygenase ferredoxin component: AZOLI_p20647; salicylate 5-hydroxylase large subunit: AZOLI_p20649; salicylate 5-hydroxylase small subunit: AZOLI_p20648.
- Salicylate <=> 2,5-Dihydroxybenzoate. Salicylate + NADPH + Oxygen + H+ <=> 2,5-Dihydroxybenzoate + NADP+ + H2O (R07710, EC 1.14.13.172). Catalysed by naphthalene 1,2-dioxygenase ferredoxin component: AZOLI_p20647; salicylate 5-hydroxylase large subunit: AZOLI_p20649; salicylate 5-hydroxylase small subunit: AZOLI_p20648.
- 2-Oxoadipate <=> Glutaryl-CoA. 2-Oxoadipate + CoA + NAD+ <=> Glutaryl-CoA + CO2 + NADH + H+ (R01933, EC 1.2.1.-). Catalysed by dihydrolipoyl dehydrogenase: lpdA2, lpdA1; 2-oxoglutarate dehydrogenase E2 component (dihydrolipoamide succinyltransferase): sucB.
- Malonyl-[acyl-carrier protein] + Hexadecanoyl-[acp] <=> 3-Oxostearoyl-[acp]. Hexadecanoyl-[acp] + Malonyl-[acyl-carrier protein] <=> 3-Oxostearoyl-[acp] + Acyl-carrier protein + CO2 (R07762, EC 2.3.1.179). Catalysed by 3-oxoacyl-[acyl-carrier-protein] synthase II: fabF.
- 3-Oxostearoyl-[acp] <=> (3R)-3-Hydroxyoctadecanoyl-[acyl-carrier protein]. 3-Oxostearoyl-[acp] + NADPH + H+ <=> (3R)-3-Hydroxyoctadecanoyl-[acyl-carrier protein] + NADP+ (R07763, EC 1.1.1.100). Catalysed by 3-oxoacyl-[acyl-carrier protein] reductase: AZOLI_0910, AZOLI_1196, fabG3, AZOLI_p10582, AZOLI_p10988, AZOLI_p20223, AZOLI_p30277, AZOLI_p40045, AZOLI_p40401.
- (3R)-3-Hydroxyoctadecanoyl-[acyl-carrier protein] <=> (2E)-Octadecenoyl-[acp]. (3R)-3-Hydroxyoctadecanoyl-[acyl-carrier protein] <=> (2E)-Octadecenoyl-[acp] + H2O (R07764, EC 2.3.1.-, 4.2.1.-). Catalysed by 3-hydroxyacyl-[acyl-carrier-protein] dehydratase: fabZ.
- (2E)-Octadecenoyl-[acp] <=> Octadecanoyl-[acyl-carrier protein]. (2E)-Octadecenoyl-[acp] + NADH + H+ <=> Octadecanoyl-[acyl-carrier protein] + NAD+ (R07765, EC 1.3.1.9). Catalysed by enoyl-[acyl-carrier protein] reductase I: fabI1, fabI2; enoyl-[acyl-carrier protein] reductase II: AZOLI_2862.
- Retinol <=> Retinal. Retinol + NAD+ <=> Retinal + NADH + H+ (R02124, EC 1.1.1.1). Catalysed by S-(hydroxymethyl)glutathione dehydrogenase / alcohol dehydrogenase: frmA (AZOLI_p30144); alcohol dehydrogenase, propanol-preferring: AZOLI_p30374.
- CoA <=> Acyl-carrier protein. CoA + Apo-[acyl-carrier protein] <=> Adenosine 3',5'-bisphosphate + Acyl-carrier protein (R01625, EC 2.7.8.7, 2.7.8.-). Catalysed by holo-[acyl-carrier protein] synthase: acpS (AZOLI_1506); 4'-phosphopantetheinyl transferase: AZOLI_p40336.
- Pantetheine 4'-phosphate <=> Dephospho-CoA. Dephospho-CoA + H2O <=> Pantetheine 4'-phosphate + AMP (R03036, EC 3.6.1.9). Catalysed by nucleoside triphosphate diphosphatase: mazG (AZOLI_p10668).
- Acetyl-CoA <=> Malonyl-CoA. Malonyl-CoA <=> Acetyl-CoA + CO2 (R00233, EC 4.1.1.9). Catalysed by malonyl-CoA decarboxylase: matA (AZOLI_1863).
- Butanoyl-CoA <=> Acetoacetyl-CoA. Butanoyl-CoA + Acetoacetate <=> Butanoic acid + Acetoacetyl-CoA (R01365, EC 2.8.3.9). Catalysed by acetate CoA/acetoacetate CoA-transferase alpha subunit: scoA (AZOLI_p40132); acetate CoA/acetoacetate CoA-transferase beta subunit: scoB (AZOLI_p40133).
- Acetoacetyl-CoA <=> Acetoacetate. ATP + Acetoacetate + CoA <=> AMP + Diphosphate + Acetoacetyl-CoA (R01357, EC 6.2.1.16). Catalysed by acetoacetyl-CoA synthetase: AZOLI_1278.
- Acetoacetyl-CoA <=> Acetoacetate. Acetoacetyl-CoA + Acetate <=> Acetoacetate + Acetyl-CoA (R01359, EC 2.8.3.8). Catalysed by acetate CoA/acetoacetate CoA-transferase alpha subunit: scoA; acetate CoA/acetoacetate CoA-transferase beta subunit: scoB.
- Acetoacetyl-CoA <=> (S)-3-Hydroxybutanoyl-CoA. (S)-3-Hydroxybutanoyl-CoA + NADP+ <=> Acetoacetyl-CoA + NADPH + H+ (R01976, EC 1.1.1.157). Catalysed by 3-hydroxybutyryl-CoA dehydrogenase: paaH, hbdA2, hbdA1.
- (R)-3-Hydroxybutanoyl-CoA <=> Poly-beta-hydroxybutyrate. n (R)-3-Hydroxybutanoyl-CoA <=> Poly-beta-hydroxybutyrate + n CoA (R04254, EC 2.3.1.304). Catalysed by poly[(R)-3-hydroxyalkanoate] polymerase subunit PhaC: AZOLI_2389, phbC (AZOLI_p10260).
- Poly-beta-hydroxybutyrate <=> (R)-3-((R)-3-Hydroxybutanoyloxy)butanoate. Poly-beta-hydroxybutyrate + H2O <=> Poly[(R)-3-hydroxybutanoate]x + (R)-3-((R)-3-Hydroxybutanoyloxy)butanoate (R05118, EC 3.1.1.75). Catalysed by poly(3-hydroxybutyrate) depolymerase: phaZ (AZOLI_p40319).
- 3-Oxopropanoate <=> beta-Alanine. L-Alanine + 3-Oxopropanoate <=> Pyruvate + beta-Alanine (R00907, EC 2.6.1.18). Catalysed by beta-alanine--pyruvate transaminase: AZOLI_p10850.
- 3-Oxopropanoate <=> beta-Alanine. beta-Alanine + 2-Oxoglutarate <=> 3-Oxopropanoate + L-Glutamate (R00908, EC 2.6.1.19). Catalysed by 4-aminobutyrate aminotransferase / (S)-3-amino-2-methylpropionate transaminase / 5-aminovalerate transaminase: gabT.
- Propanoyl-CoA <=> Propanoyl phosphate. Propanoyl-CoA + Orthophosphate <=> Propanoyl phosphate + CoA (R00921, EC 2.3.1.8). Catalysed by phosphate acetyltransferase: pta1, pta2.
- Methylmalonate <=> (R)-Methylmalonyl-CoA. Methylmalonate + CoA + ATP <=> (R)-Methylmalonyl-CoA + AMP + Diphosphate (R03383, EC 6.2.1.-). Catalysed by malonyl-CoA/methylmalonyl-CoA synthetase: matB (AZOLI_p50419).
- Propanoyl-CoA <=> 2-Methylacetoacetyl-CoA. Propanoyl-CoA + Acetyl-CoA <=> CoA + 2-Methylacetoacetyl-CoA (R00927, EC 2.3.1.16). Catalysed by acetyl-CoA acyltransferase: phbA1.
- 2-Chloro-3-oxoadipate <=> 2,5-Dichloro-4-oxohex-2-enedioate. 2,5-Dichloro-4-oxohex-2-enedioate + 2 NADH + 2 H+ <=> 2-Chloro-3-oxoadipate + Hydrochloric acid + 2 NAD+ (R06848, EC 1.3.1.32). Catalysed by maleylacetate reductase: AZOLI_p10977.
- 2,5-Dichloro-4-oxohex-2-enedioate <=> 2,5-Dichloro-carboxymethylenebut-2-en-4-olide. 2,5-Dichloro-carboxymethylenebut-2-en-4-olide + H2O <=> 2,5-Dichloro-4-oxohex-2-enedioate (R06835, EC 3.1.1.45). Catalysed by carboxymethylenebutenolidase: AZOLI_1225.
- Fumarate <=> L-Aspartate. L-Aspartate <=> Fumarate + Ammonia (R00490, EC 4.3.1.1). Catalysed by aspartate ammonia-lyase: aspA (AZOLI_p30044).
- L-Glutamate <=> L-Glutamine. L-Glutamine + H2O <=> L-Glutamate + Ammonia (R00256, EC 3.5.1.2, 6.3.5.5). Catalysed by carbamoyl-phosphate synthase large subunit: carB; carbamoyl-phosphate synthase small subunit: carA; phosphoribosylformylglycinamidine synthase subunit PurQ / glutaminase: purQ.
- L-Glutamate <=> D-Glutamate (R00260, EC 5.1.1.3). Catalysed by glutamate racemase: AZOLI_2249.
- 2-Oxoglutarate <=> L-Glutamate. 2 L-Glutamate + NADP+ <=> L-Glutamine + 2-Oxoglutarate + NADPH + H+ (R00114, EC 1.4.1.13). Catalysed by glutamate synthase (NADPH) large chain: gltB; glutamate synthase (NADPH) small chain: gltD.
- L-Glutamate <=> (S)-1-Pyrroline-5-carboxylate. (S)-1-Pyrroline-5-carboxylate + NAD+ + 2 H2O <=> L-Glutamate + NADH + H+ (R00707, EC 1.2.1.88). Catalysed by RHH-type transcriptional regulator, proline utilization regulon repressor / proline dehydrogenase / delta 1-pyrroline-5-carboxylate dehydrogenase: putA.
- 2-Oxoglutarate <=> L-Glutamate. L-Glutamate + NAD+ + H2O <=> 2-Oxoglutarate + Ammonia + NADH + H+ (R00243, EC 1.4.1.2). Catalysed by glutamate dehydrogenase: AZOLI_p10045.
- Glyoxylate <=> 2-Hydroxy-3-oxopropanoate. 2 Glyoxylate <=> 2-Hydroxy-3-oxopropanoate + CO2 (R00013, EC 4.1.1.47). Catalysed by tartronate-semialdehyde synthase: gcl (AZOLI_p10310).
- Glyoxylate <=> Glycolate. Glycolate + NADP+ <=> Glyoxylate + NADPH + H+ (R00465, EC 1.1.1.79). Catalysed by glyoxylate/hydroxypyruvate reductase: AZOLI_0092, AZOLI_p10924.
- (4R)-4-Hydroxy-2-oxoglutarate <=> L-erythro-4-Hydroxyglutamate. L-erythro-4-Hydroxyglutamate + 2-Oxoglutarate <=> (4R)-4-Hydroxy-2-oxoglutarate + L-Glutamate (R05052, EC 2.6.1.1). Catalysed by aspartate aminotransferase: aatA.
- L-erythro-4-Hydroxyglutamate <=> L-1-Pyrroline-3-hydroxy-5-carboxylate. L-1-Pyrroline-3-hydroxy-5-carboxylate + NAD+ + 2 H2O <=> L-erythro-4-Hydroxyglutamate + NADH + H+ (R04444, EC 1.2.1.88). Catalysed by RHH-type transcriptional regulator, proline utilization regulon repressor / proline dehydrogenase / delta 1-pyrroline-5-carboxylate dehydrogenase: putA.
- L-erythro-4-Hydroxyglutamate <=> L-1-Pyrroline-3-hydroxy-5-carboxylate. L-1-Pyrroline-3-hydroxy-5-carboxylate + NADP+ + 2 H2O <=> L-erythro-4-Hydroxyglutamate + NADPH + H+ (R04445, EC 1.2.1.88). Catalysed by RHH-type transcriptional regulator, proline utilization regulon repressor / proline dehydrogenase / delta 1-pyrroline-5-carboxylate dehydrogenase: putA.
- L-erythro-4-Hydroxyglutamate <=> L-4-Hydroxyglutamate semialdehyde. L-erythro-4-Hydroxyglutamate + NADH + H+ <=> L-4-Hydroxyglutamate semialdehyde + NAD+ + H2O (R05051, EC 1.2.1.88). Catalysed by RHH-type transcriptional regulator, proline utilization regulon repressor / proline dehydrogenase / delta 1-pyrroline-5-carboxylate dehydrogenase: putA.
- (4R)-4-Hydroxy-2-oxoglutarate <=> L-erythro-4-Hydroxyglutamate. D-Aspartate + (4R)-4-Hydroxy-2-oxoglutarate <=> Oxaloacetate + L-erythro-4-Hydroxyglutamate (R05053, EC 2.6.1.21). Catalysed by D-alanine transaminase: AZOLI_p20286.
- Glyoxylate <=> Glycolate. Glycolate + Acceptor <=> Glyoxylate + Reduced acceptor (R00476, EC 1.1.99.14). Catalysed by glycolate dehydrogenase FAD-linked subunit: glcD; glycolate dehydrogenase FAD-binding subunit: glcE; glycolate dehydrogenase iron-sulfur subunit: glcF.
- Pyridoxine <=> Pyridoxine phosphate. ATP + Pyridoxine <=> ADP + Pyridoxine phosphate (R01909, EC 2.7.1.35). Catalysed by pyridoxine kinase: pdxY (AZOLI_0705).
- Hydroxypyruvate <=> 2-Hydroxy-3-oxopropanoate (R01394, EC 5.3.1.22). Catalysed by hydroxypyruvate isomerase: hyi1 (AZOLI_p40227).
- Glycine <=> L-Threonine. L-Threonine <=> Glycine + Acetaldehyde (R00751, EC 4.1.2.48). Catalysed by threonine aldolase: AZOLI_p40051.
- Pyruvate <=> (S)-Lactate. (S)-Lactate + 2 Ferricytochrome c <=> Pyruvate + 2 Ferrocytochrome c + 2 H+ (R00196, EC 1.1.2.3). Catalysed by L-lactate dehydrogenase (cytochrome): lldD (AZOLI_p20379).
- Acetate <=> Acetyl adenylate. ATP + Acetate <=> Diphosphate + Acetyl adenylate (R00316, EC 6.2.1.1). Catalysed by acetyl-CoA synthetase: acsA, AZOLI_p10191, AZOLI_p10640.
- Acetyl adenylate <=> Acetyl-CoA. Acetyl adenylate + CoA <=> AMP + Acetyl-CoA (R00236, EC 6.2.1.1). Catalysed by acetyl-CoA synthetase: acsA, AZOLI_p10191, AZOLI_p10640.
- Acetaldehyde <=> Acetate. Acetaldehyde + NAD+ + H2O <=> Acetate + NADH + H+ (R00710, EC 1.2.1.3). Catalysed by aldehyde dehydrogenase (NAD+): AZOLI_p10926; alcohol / (R,R)-butanediol / aldehyde dehydrogenase: Alcohol dehydrogenase (AZOLI_p10391).
- Acetaldehyde <=> Acetate. Acetaldehyde + NADP+ + H2O <=> Acetate + NADPH + H+ (R00711, EC 1.2.1.-). Catalysed by aldehyde dehydrogenase: aldB (AZOLI_p40300).
- Acetaldehyde <=> Phosphonoacetaldehyde. Phosphonoacetaldehyde + H2O <=> Acetaldehyde + Orthophosphate (R00747, EC 3.11.1.1). Catalysed by phosphonoacetaldehyde hydrolase: phnX (AZOLI_p20204).
- alpha-D-Ribose 1,2-cyclic phosphate 5-phosphate <=> D-Ribose 1,5-bisphosphate. alpha-D-Ribose 1,2-cyclic phosphate 5-phosphate + H2O <=> D-Ribose 1,5-bisphosphate (R10205, EC 3.1.4.55). Catalysed by phosphoribosyl 1,2-cyclic phosphate phosphodiesterase: AZOLI_1726.
- Pyruvate <=> (R)-Lactate. (R)-Lactate + 2 Ferricytochrome c <=> Pyruvate + 2 Ferrocytochrome c + 2 H+ (R00197, EC 1.1.2.4). Catalysed by D-lactate dehydrogenase (cytochrome): AZOLI_0739, AZOLI_p20492.
- Acetyl phosphate <=> Acetate. Acetyl phosphate + H2O <=> Acetate + Orthophosphate (R00317, EC 3.6.1.7). Catalysed by acylphosphatase: AZOLI_0309.
- Pyruvate <=> Acetyl-CoA. Acetyl-CoA + Formate <=> CoA + Pyruvate (R00212, EC 2.3.1.54). Catalysed by formate C-acetyltransferase: pflB (AZOLI_p30290).
- Pyruvate <=> (R)-Lactate. (R)-Lactate + Acceptor <=> Pyruvate + Reduced acceptor (R00297, EC 1.1.99.6). Catalysed by D-lactate dehydrogenase: AZOLI_p50240.
- Pyruvate <=> (S)-Lactate. (S)-Lactate + NAD+ <=> Pyruvate + NADH + H+ (R00703, EC 1.1.1.27). Catalysed by L-lactate dehydrogenase: ldh (AZOLI_2908).
- Pyruvate <=> L-Cysteine. L-Cysteine + H2O <=> Hydrogen sulfide + Pyruvate + Ammonia (R00782, EC 4.4.1.13, 4.4.1.28). Catalysed by cysteine-S-conjugate beta-lyase: metC; L-cysteine desulfidase: AZOLI_1060.
- L-Cystine <=> Thiocysteine. L-Cystine + H2O <=> Pyruvate + Ammonia + Thiocysteine (R02408, EC 4.4.1.13). Catalysed by cysteine-S-conjugate beta-lyase: metC.
- L-Cysteate <=> 3-Sulfopyruvate. L-Cysteate + 2-Oxoglutarate <=> 3-Sulfopyruvate + L-Glutamate (R02433, EC 2.6.1.1). Catalysed by aspartate aminotransferase: aatA.
- Pyruvate <=> D-Alanine. D-Alanine + 2-Oxoglutarate <=> Pyruvate + D-Glutamate (R01148, EC 2.6.1.21). Catalysed by D-alanine transaminase: AZOLI_p20286.
- D-Alanine <=> D-Alanyl-D-alanine. ATP + 2 D-Alanine <=> ADP + Orthophosphate + D-Alanyl-D-alanine (R01150, EC 6.3.2.4). Catalysed by D-alanine-D-alanine ligase: ddlB (AZOLI_2134).
- Pyruvate <=> D-Alanine. D-Amino acid + Pyruvate <=> 2-Oxo acid + D-Alanine (R01344, EC 2.6.1.21). Catalysed by D-alanine transaminase: AZOLI_p20286.
- Pyruvate <=> Mercaptopyruvate. Mercaptopyruvate + Thioredoxin <=> Hydrogen sulfide + Pyruvate + Thioredoxin disulfide (R03105, EC 2.8.1.2). Catalysed by thiosulfate/3-mercaptopyruvate sulfurtransferase: sseA (AZOLI_1574), AZOLI_p10271.
- L-Cysteine <=> D-Cysteine (R00903, EC 5.1.1.10). Catalysed by amino-acid racemase: AZOLI_p30211.
- Pyruvate <=> Acetate. Pyruvate + Ubiquinone + H2O <=> Acetate + Ubiquinol + CO2 (R03145, EC 1.2.5.1). Catalysed by pyruvate dehydrogenase (quinone): poxB (AZOLI_p20355).
- 3-Sulfinylpyruvate <=> 3-Sulfino-L-alanine. 3-Sulfino-L-alanine + 2-Oxoglutarate <=> 3-Sulfinylpyruvate + L-Glutamate (R02619, EC 2.6.1.1). Catalysed by aspartate aminotransferase: aatA.
- L-Cysteine + [Enzyme]-cysteine <=> [Enzyme]-S-sulfanylcysteine. [Enzyme]-cysteine + L-Cysteine <=> [Enzyme]-S-sulfanylcysteine + L-Alanine (R07460, EC 2.8.1.7). Catalysed by cysteine desulfurase: nifS2 (AZOLI_0544), iscS2 (AZOLI_1976), nifS1 (AZOLI_2317), iscS1 (AZOLI_p30438).
- Mercaptopyruvate <=> L-Cysteine. L-Cysteine + 2-Oxoglutarate <=> Mercaptopyruvate + Glutamate (R00896, EC 2.6.1.1). Catalysed by aspartate aminotransferase: aatA.
- Phosphoenolpyruvate <=> Pyruvate. Nucleoside triphosphate + Pyruvate <=> NDP + Phosphoenolpyruvate (R02320, EC 2.7.1.40). Catalysed by pyruvate kinase: pykA1, pykA2, pykA3.
- Oxaloacetate <=> L-Aspartate. L-Aspartate + H2O + Oxygen <=> Oxaloacetate + Ammonia + Hydrogen peroxide (R00357, EC 1.4.3.16). Catalysed by L-aspartate oxidase: nadB.
- Glyoxylate <=> Glycolate. Glycolate + NAD+ <=> Glyoxylate + NADH + H+ (R00717, EC 1.1.1.26, 1.1.1.29). Catalysed by glyoxylate reductase: AZOLI_2757; glycerate dehydrogenase: hprA.
- 2-Oxoglutarate <=> Succinyl-CoA. 2-Oxoglutarate + CoA + NAD+ <=> Succinyl-CoA + CO2 + NADH + H+ (R08549, EC 1.2.1.105). Catalysed by 2-oxoglutarate dehydrogenase E1 component: sucA; dihydrolipoyl dehydrogenase: lpdA2, lpdA1; 2-oxoglutarate dehydrogenase E2 component (dihydrolipoamide succinyltransferase): sucB.
- D-Glutamate <=> D-Glutamine. D-Glutamine + H2O <=> D-Glutamate + Ammonia (R01579, EC 3.5.1.2). Catalysed by phosphoribosylformylglycinamidine synthase subunit PurQ / glutaminase: purQ.
- L-Glutamine <=> D-Glutamine (R00579, EC 5.1.1.10). Catalysed by amino-acid racemase: AZOLI_p30211.
- 2-Methylpropanoyl-CoA <=> 2-Methylprop-2-enoyl-CoA. 2-Methylpropanoyl-CoA + Acceptor <=> 2-Methylprop-2-enoyl-CoA + Reduced acceptor (R02661, EC 1.3.8.1, 1.3.8.7). Catalysed by butyryl-CoA dehydrogenase: AZOLI_p10028; acyl-CoA dehydrogenase: AZOLI_p10522, AZOLI_p50312.
- 2-Methylprop-2-enoyl-CoA <=> (S)-3-Hydroxyisobutyryl-CoA. 2-Methylprop-2-enoyl-CoA + H2O <=> (S)-3-Hydroxyisobutyryl-CoA (R04224, EC 4.2.1.17). Catalysed by enoyl-CoA hydratase: paaF1.
- (S)-3-Hydroxyisobutyrate <=> (S)-Methylmalonate semialdehyde. (S)-3-Hydroxyisobutyrate + NAD+ <=> (S)-Methylmalonate semialdehyde + NADH + H+ (R05066, EC 1.1.1.31). Catalysed by 3-hydroxyisobutyrate dehydrogenase: mmsB (AZOLI_p40075).
- (S)-Methylmalonate semialdehyde <=> Propanoyl-CoA. (S)-Methylmalonate semialdehyde + CoA + NAD+ <=> Propanoyl-CoA + CO2 + NADH + H+ (R00935, EC 1.2.1.27). Catalysed by malonate-semialdehyde dehydrogenase (acetylating) / methylmalonate-semialdehyde dehydrogenase: AZOLI_p10852, mmsA.
- (S)-Methylmalonate semialdehyde <=> Methylmalonate. (S)-Methylmalonate semialdehyde + NAD+ + H2O <=> Methylmalonate + NADH + H+ (R03869, EC 1.2.1.3). Catalysed by aldehyde dehydrogenase (NAD+): AZOLI_p10926.
- (S)-Methylmalonate semialdehyde <=> L-3-Aminoisobutanoate. L-Alanine + (S)-Methylmalonate semialdehyde <=> Pyruvate + L-3-Aminoisobutanoate (R04187, EC 2.6.1.18). Catalysed by beta-alanine--pyruvate transaminase: AZOLI_p10850.
- (S)-Methylmalonate semialdehyde <=> L-3-Aminoisobutanoate. L-3-Aminoisobutanoate + 2-Oxoglutarate <=> (S)-Methylmalonate semialdehyde + L-Glutamate (R04188, EC 2.6.1.22). Catalysed by 4-aminobutyrate aminotransferase / (S)-3-amino-2-methylpropionate transaminase / 5-aminovalerate transaminase: gabT.
- Phosphatidylcholine <=> Phosphatidate. Phosphatidylcholine + H2O <=> Phosphatidate + Choline (R01310, EC 3.1.4.4). Catalysed by phospholipase D1/2: AZOLI_p40322.
- D-Phenylalanine <=> Phenylpyruvate. D-Phenylalanine + H2O + Quinone <=> Phenylpyruvate + Ammonia + Hydroquinone (R01374, EC 1.4.5.1). Catalysed by D-amino-acid dehydrogenase: dadA (AZOLI_p50244).
- Phenylpyruvate <=> 2-Hydroxyphenylacetate. Phenylpyruvate + Oxygen <=> 2-Hydroxyphenylacetate + CO2 (R01372, EC 1.13.11.27). Catalysed by 4-hydroxyphenylpyruvate dioxygenase: hpd.
- D-Phenylalanine <=> Phenylpyruvate. D-Phenylalanine + 2-Oxoglutarate <=> Phenylpyruvate + D-Glutamate (R01582, EC 2.6.1.21). Catalysed by D-alanine transaminase: AZOLI_p20286.
- 2-Phenylacetamide <=> Phenylacetic acid. 2-Phenylacetamide + H2O <=> Phenylacetic acid + Ammonia (R02540, EC 3.5.1.4). Catalysed by amidase: AZOLI_p10966, AZOLI_p10983, AZOLI_p30194.
- Phenylacetic acid <=> Phenylacetaldehyde. Phenylacetaldehyde + NAD+ + H2O <=> Phenylacetic acid + NADH + H+ (R02536, EC 1.2.1.39). Catalysed by phenylacetaldehyde dehydrogenase: feaB (AZOLI_p10975).
- Benzene-1,2,4-triol <=> 2-Maleylacetate. Benzene-1,2,4-triol + Oxygen <=> 2-Maleylacetate (R03891, EC 1.13.11.37). Catalysed by hydroxyquinol 1,2-dioxygenase: AZOLI_p10976.
- Benzene-1,2,4-triol <=> 3-Hydroxy-cis,cis-muconate. Benzene-1,2,4-triol + Oxygen <=> 3-Hydroxy-cis,cis-muconate (R04061, EC 1.13.11.37). Catalysed by hydroxyquinol 1,2-dioxygenase: AZOLI_p10976.
- 2,5-Dihydroxybenzoate <=> Maleylpyruvate. 2,5-Dihydroxybenzoate + Oxygen <=> Maleylpyruvate (R02656, EC 1.13.11.4). Catalysed by gentisate 1,2-dioxygenase: gtdA (AZOLI_p20646).
- 3-Fumarylpyruvate <=> Fumarate + Pyruvate. 3-Fumarylpyruvate + H2O <=> Fumarate + Pyruvate (R01085, EC 3.7.1.20). Catalysed by fumarylpyruvate hydrolase: AZOLI_0049, nagK (AZOLI_p20653).
- L-Phenylalanine <=> 2-Phenylacetamide. L-Phenylalanine + Oxygen <=> 2-Phenylacetamide + CO2 (R00698, EC 1.11.1.21). Catalysed by catalase-peroxidase: katG (AZOLI_p30178).
- L-Tyrosine + 3,4-Dihydroxy-L-phenylalanine <=> Dopaquinone. 3,4-Dihydroxy-L-phenylalanine + L-Tyrosine + Oxygen <=> Dopaquinone + 3,4-Dihydroxy-L-phenylalanine + H2O (R02078, EC 1.14.18.1). Catalysed by tyrosinase: AZOLI_2891.
- (S)-4-Hydroxymandelate <=> 4-Hydroxyphenylglyoxylate. (S)-4-Hydroxymandelate + Oxygen <=> 4-Hydroxyphenylglyoxylate + Hydrogen peroxide (R06633, EC 1.1.3.46). Catalysed by 4-hydroxymandelate oxidase: AZOLI_p20485.
- 4-Hydroxyphenylacetaldehyde <=> 4-Hydroxyphenylacetate. 4-Hydroxyphenylacetaldehyde + NAD+ + H2O <=> 4-Hydroxyphenylacetate + NADH + H+ (R02695, EC 1.2.1.39). Catalysed by phenylacetaldehyde dehydrogenase: feaB.
- Mandelonitrile <=> Prunasin. Prunasin + H2O <=> Mandelonitrile + D-Glucose (R02558, EC 3.2.1.21). Catalysed by beta-glucosidase: bglA4 (AZOLI_p30407), bglA3 (AZOLI_p40351), bglA1 (AZOLI_p50295), bglA2 (AZOLI_p50317).

The pathway described above: Metabolic pathways - Azospirillum lipoferum
KEGG pathway ali01100
